Path2Models BMID000000140768: Carotenoid biosynthesis
Organism: Streptomyces griseus subsp. griseus (strain JCM 4626 / NBRC 13350)
11 reactions and 10 genes.
The model assigns no subsystems; reactions are grouped by the KEGG pathway of their KEGG reaction, so a group may be only a fragment of its pathway. Arrows are two-way because the pipeline did not curate directions.

1. R07858
   Isorenieratene <=> beta-Isorenieratene  (intracellular)
   Genes: SGR_56t or SGR_6826 or SGR_7083t
   KEGG R07858

2. R07857
   all-trans-beta-carotene <=> beta-Isorenieratene  (intracellular)
   Genes: SGR_56t or SGR_6826 or SGR_7083t
   KEGG R07857

3. carotenoid beta-end group lyase (decyclizing), EC 5.5.1.-, 5.5.1.19
   neurosporene <=> beta-zeacarotene  (intracellular)
   Genes: SGR_54t or SGR_6824 or SGR_7085t
   KEGG R04801

4. carotenoid beta-end group lyase (decyclizing), EC 5.5.1.19
   beta-zeacarotene <=> 7,8-Dihydro-beta-carotene  (intracellular)
   Genes: SGR_54t or SGR_6824 or SGR_7085t
   KEGG R07856

5. carotenoid beta-end group lyase (decyclizing), EC 5.5.1.19
   all-trans-beta-carotene <=> gamma-carotene  (intracellular)
   Genes: SGR_54t or SGR_6824 or SGR_7085t
   KEGG R03824

6. R07541
   gamma-carotene <=> Chlorobactene  (intracellular)
   Genes: SGR_56t or SGR_6826 or SGR_7083t
   KEGG R07541

7. carotenoid beta-end group lyase (decyclizing), EC 5.5.1.19
   lycopene <=> gamma-carotene  (intracellular)
   Genes: SGR_54t or SGR_6824 or SGR_7085t
   KEGG R05341

8. carotenoid beta-end group lyase (decyclizing), EC 5.5.1.-, 5.5.1.19
   delta-carotene <=> alpha-carotene  (intracellular)
   Genes: SGR_54t or SGR_6824 or SGR_7085t
   KEGG R06962

9. Geranylgeranyl-diphosphate:geranylgeranyl-diphosphate geranylgeranyltransferase, EC 2.5.1.32, 2.5.1.99
   2 Geranylgeranyl diphosphate <=> diphosphate(3-) + (1R,2R,3R)-prephytoene diphosphate  (intracellular)
   Genes: SGR_58t or SGR_6828 or SGR_7081t or SGR_965
   KEGG R02065

10. prephytoene diphosphate:geranylgeranyl-diphosphate geranylgeranyltransferase, EC 2.5.1.32
   diphosphate(3-) + 15-cis-phytoene <=> (1R,2R,3R)-prephytoene diphosphate  (intracellular)
   Genes: SGR_58t or SGR_6828 or SGR_7081t or SGR_965
   KEGG R04218

11. prephytoene diphosphate:geranylgeranyl-diphosphate geranylgeranyltransferase, EC 2.5.1.32, 2.5.1.99
   diphosphate(3-) + all-trans-phytoene <=> (1R,2R,3R)-prephytoene diphosphate  (intracellular)
   Genes: SGR_58t or SGR_6828 or SGR_7081t or SGR_965
   KEGG R07270